# Nucleotide excision repair - Enterobacter sp. R4-368
KEGG pathway enr03420
Organism: Enterobacter sp. R4-368 (Prokaryotes > Bacteria > Enterobacteria > Enterobacter)
The steps and any description are KEGG's general ones. This genome's genes are matched to them by orthology.
Class: Genetic Information Processing > Replication and repair

[Genes]
* H650_24675: transcription-repair coupling factor [K03723; EC 5.6.2.4]
* H650_16950: excinuclease ABC subunit A [K03701]
* H650_22585: excinuclease ABC subunit B [K03702]
* uvrC (H650_05320): excinuclease ABC subunit C [K03703]
* H650_00655: hypothetical protein [K03657; EC 5.6.2.4]
* uvrD (H650_16205): DNA-dependent helicase [K03657; EC 5.6.2.4]
* H650_15325: DNA polymerase I [K02335; EC 2.7.7.7]
* ligA (H650_07980): NAD-dependent DNA ligase LigA [K01972; EC 6.5.1.2]
* H650_14570: DNA ligase [K01972; EC 6.5.1.2]
